One subsystem of 1401064.3 (emmamglass/ProbioticsAndWomensHealth), a genome-scale metabolic model of Corynebacterium tuscaniense DNF00037: 11 reactions and 10 genes.
The model file names no subsystems; reactions are grouped by the subsystem or pathway that their identifiers have in BiGG, VMH, KEGG or MetaCyc, so a group may be only a fragment of its pathway.
Identifiers like lst:LSS_02669 are KEGG genes, often of other species, which seem to stand in for this genome's matching genes.

reaction | equation | compartment | EC | gene rule | PMID
Phsophatidyl-L-serine carboxy-lyase | ps_BS + H+ ⇌ Phosphatidylethanolamine + CO2 | cytosol | 4.1.1.65 | lst:LSS_02669 or lbl:LBL_1850 or tpar:AV541_04870 | -
Phosphatidylethanolamine phosphatidohydrolase | H2O + Phosphatidylethanolamine ⇌ H+ + Aminoethanol + 1,2-diacyl-sn-glycerol 3-phosphate | cytosol | 3.1.4.4 | byi:BYI23_B000170 | -
CTP:phosphatidate cytidyltransferase | CTP + 1,2-diacyl-sn-glycerol 3-phosphate ⇌ PPi + CDP-diacylglycerol | cytosol | 2.7.7.41 | chm:B842_08170 | -
CDPdiacylglycerol:sn-glycerol-3-phosphate 3-phosphatidyltransferase | CDP-diacylglycerol + Glycerol-3-phosphate ⇌ CMP + Phosphatidylglycerophosphate + H+ | cytosol | 2.7.8.5 | csan:E3227_08330 or cuv:CUREI_06780 | -
Phosphatidylcholine phosphatidohydrolase | Lecithin + H2O ⇌ Choline + H+ + 1,2-diacyl-sn-glycerol 3-phosphate | cytosol | 3.1.4.4 | byi:BYI23_B000170 | -
cardiolipin synthase | 2 Phosphatidylglycerol ⇌ Cardiolipin + Glycerol | cytosol | 2.7.8.- | cgv:CGLAU_10960 | -
Glycerophosphodiester phosphodiesterase (Glycerophosphoethanolamine) | Glycerophosphoethanolamine + H2O → H+ + Glycerol-3-phosphate + Aminoethanol | cytosol | 3.1.4.2, 3.1.4.46 | csan:E3227_04645 | -
1.1.1.8-RXN | NAD + Glycerol-3-phosphate ⇌ NADH + H+ + Glycerone-phosphate | cytosol | 1.1.1.8, 1.1.1.94 | cii:CIMIT_05445 | -
Glycerol-3-Phosphate Dehydrogenase (Nad(P)+)-(Nadp) | NADP + Glycerol-3-phosphate ⇌ NADPH + H+ + Glycerone-phosphate | cytosol | 1.1.1.94 | cii:CIMIT_05445 | -
CTP:sn-glycerol-3-phosphate cytidylyltransferase | CTP + Glycerol-3-phosphate ⇌ CDPglycerol + PPi | cytosol | 2.7.7.39 | - | -
Sn-Glycero-3-Phosphocholine Glycerophosphohydrolase | Glycerophosphocholine + H2O → H+ + Glycerol-3-phosphate + Choline | cytosol | 3.1.4.2, 3.1.4.46 | csan:E3227_04645 | -

Subsystem: Glycerophospholipid metabolism